One subsystem of GCA_002959915.1 (dienerlab/2026_strain_course), a genome-scale metabolic model of an organism or community that the file does not name: 3 reactions and 2 genes.

1. ATP phosphohydrolase (protein-secreting), EC 7.1.2.2
   H2O + ATP -> Phosphate + H+ + ADP  (cytosol)
   Genes: PPDE01000003_1_160

2. UTP:ammonia ligase(ADP-forming), EC 6.3.4.2
   NH3 + ATP + UTP -> Phosphate + 2 H+ + ADP + CTP  (cytosol)
   Genes: PPDE01000003_1_110

3. UTP:L-glutamine amido-ligase (ADP-forming), EC 6.3.4.2
   H2O + ATP + L-Glutamine + UTP -> Phosphate + 2 H+ + ADP + L-Glutamate + CTP  (cytosol)
   Genes: PPDE01000003_1_110

Subsystem: UTP and CTP dephosphorylation II